Exchange and demand reactions in Gardnerella vaginalis
Subsystem of 2702.157 (emmamglass/bacterialvaginosis_interactions), a genome-scale metabolic model of Gardnerella vaginalis. It holds 69 reactions.

Boundary reactions, extracellular, both ways: Malonyl-CoA; L-ala-L-gln; Mg; Tetradecenoyl-CoA; Acetyl-ACP; tetracosanoate; dAMP; Supraene; Mn2+; Celloheptaose; Ala-Ala; 3MOP; Cl-; fe3; Selenocysteine; Sphinganine 1-phosphate; L-ala-L-his; Co3+; Selenite; Dethiobiotin; 1F-beta-D-Fructosylsucrose; TPP; FADH2; 5-Methyltetrahydrofolate; Farnesylfarnesylgeraniol; K+; Ca2+; L-Prolinylglycine; 3-Methyl-2-oxobutanoate; Oxaloacetate; L-met-L-ala; Farnesyldiphosphate; hexadecanoyl-acp; L-ala-L-leu; Catechol; Citrate; Na+; L-alanine-D-glutamate-meso-2,6-diaminoheptanedioate-D-alanine; Tetrathionate; UDP-N-acetylglucosamine; fructoselysine; H2O; H+; Sulfite; methymenaquinol 7; L-Alanine; L-Arginine; L-Asparagine; L-Aspartate; L-Cysteine; L-Glutamine; L-Glutamate; Glycine; L-Histidine; L-Isoleucine; L-Leucine; L-Lysine; L-Methionine; L-Phenylalanine; L-Proline; L-Serine; L-Threonine; L-Tryptophan; L-Tyrosine; L-Valine; D-Glucose; Co2+; Fe2+.

Boundary reactions, cytosol, leaves the system: Biomass.